lane122s000606_bin.3.o (franciscozorrilla/soil_auxo): Amino acids and related molecules
Organism: an organism or community that the file does not name
11 reactions and 9 genes.
The model file names no subsystems; reactions are grouped by the subsystem or pathway that their identifiers have in BiGG, VMH, KEGG or MetaCyc, so a group may be only a fragment of its pathway.

1. Acetylornithine deacetylase (ACODA_1), EC 3.5.1.14, 3.5.1.16
   N2-Acetyl-L-ornithine + H2O -> Acetate + L Ornithine  (cytosol)
   Genes: k141_16519_flag_1_multi_3_0000_len_2990_3
   Rhea 15941, 15942; KEGG R00669; MetaNetX MNXR95377

2. Ornithine carbamoyltransferase (OCBT_1), EC 2.1.3.3
   Carbamoyl phosphate + L Ornithine <-> L-Citrulline + H+ + Phosphate  (cytosol)
   Genes: k141_688719_flag_1_multi_2_0000_len_4182_2
   Rhea 19513, 19514; KEGG R01398; MetaNetX MNXR102137

3. Ornithine transacetylase (ORNTAC_1), EC 2.3.1.35
   N2-Acetyl-L-ornithine + L-Glutamate <-> N-Acetyl-L-glutamate + L Ornithine  (cytosol)
   Genes: k141_517668_flag_1_multi_2_0000_len_7325_8
   Rhea 15349, 15350; KEGG R02282; MetaNetX MNXR102221

4. 3 hydroxyisobutyryl CoA hydrolase (HIBHr), EC 3.1.2.4
   H2O + S 3 Hydroxyisobutyryl CoA C25H38N7O18P3S -> 3-Hydroxy-2-methylpropanoate + CoA + 2 H+  (cytosol)
   MetaNetX MNXR137943

5. 3 hydroxyisobutyrate dehydrogenase (HIBD)
   3-Hydroxy-2-methylpropanoate + NAD+ -> 2-Methyl-3-oxopropanoate + H+ + NADH  (cytosol)
   MetaNetX MNXR100632

6. Imidazole glycerol 3 phosphate synthase (IG3PS_1), EC 2.4.2.-, 4.1.3.-
   L-Glutamine + 5-[(5-phospho-1-deoxyribulos-1-ylamino)methylideneamino]-1-(5-phosphoribosyl)imidazole-4-carboxamide -> 5-Amino-1-(5-Phospho-D-ribosyl)imidazole-4-carboxamide + D-erythro-1-(Imidazol-4-yl)glycerol 3-phosphate + L-Glutamate + H+  (cytosol)
   Genes: k141_80596_flag_1_multi_2_0000_len_1982_3
   Rhea 24793, 24794; KEGG R04558; MetaNetX MNXR100811

7. Imidazoleglycerol phosphate dehydratase (IGPDH_1), EC 4.2.1.19
   D-erythro-1-(Imidazol-4-yl)glycerol 3-phosphate -> H2O + 3-(Imidazol-4-yl)-2-oxopropyl phosphate  (cytosol)
   Genes: k141_79404_flag_1_multi_1_0000_len_1704_1
   Rhea 11040, 11041; KEGG R03457; MetaNetX MNXR100813

8. Histidinol phosphate transaminase (HSTPTr), EC 2.6.1.9
   L-Glutamate + 3-(Imidazol-4-yl)-2-oxopropyl phosphate <-> 2-Oxoglutarate + L-Histidinol phosphate  (cytosol)
   Genes: k141_79404_flag_1_multi_1_0000_len_1704_2
   Rhea 23744, 23745; KEGG R03243; MetaNetX MNXR95852

9. Methylmalonate semialdehyde dehydrogenase  acylating (MMSDHir)
   CoA + S Methylmalonate semialdehyde + NAD+ -> CO2 + NADH + Propanoyl-CoA  (cytosol)
   Genes: k141_570389_flag_0_multi_4_0000_len_8175_3
   MetaNetX MNXR101667

10. Phosphoribosyl AMP cyclohydrolase (PRAMPC_1), EC 3.5.4.19
   H2O + 1-(5-Phosphoribosyl)-AMP -> 1-(5-Phosphoribosyl)-5-[(5-phosphoribosylamino)methylideneamino]imidazole-4-carboxamide  (cytosol)
   Genes: k141_470050_flag_1_multi_4_0000_len_6443_10
   Rhea 20049, 20050; KEGG R04037; MetaNetX MNXR103154

11. 2 keto 4 methylthiobutyrate transamination (UNK5)
   2-keto-4-methylthiobutyrate + L-Aspartate -> L-Methionine + Oxaloacetate  (cytosol)
   Genes: k141_461373_flag_1_multi_2_0000_len_1715_2
   MetaNetX MNXR105129

Genes: k141_16519_flag_1_multi_3_0000_len_2990_3, k141_79404_flag_1_multi_1_0000_len_1704_2, k141_80596_flag_1_multi_2_0000_len_1982_3, k141_79404_flag_1_multi_1_0000_len_1704_1, k141_570389_flag_0_multi_4_0000_len_8175_3, k141_688719_flag_1_multi_2_0000_len_4182_2, k141_517668_flag_1_multi_2_0000_len_7325_8, k141_470050_flag_1_multi_4_0000_len_6443_10, k141_461373_flag_1_multi_2_0000_len_1715_2